Pathway: Metabolic pathways - Primulina eburnea (part 5 of 12)
KEGG pathway pebu01100
Organism: Primulina eburnea (Eukaryotes > Plants > Eudicots > African violet family)
The steps and any description are KEGG's general ones. This genome's genes are matched to them by orthology.

## Lipoic acid biosynthesis, plants and bacteria, octanoyl-ACP => dihydrolipoyl-E2/H (module M00881, complete in this genome)
Step 2: [Lipoyl-carrier protein E2]-N6-octanoyl-L-lysine <=> Enzyme N6-(dihydrolipoyl)lysine. [Lipoyl-carrier protein E2]-N6-octanoyl-L-lysine + [Fe-S] cluster scaffold protein carrying a [4Fe-4S]2+ cluster + 2 S-Adenosyl-L-methionine + 2 Reduced [2Fe-2S] ferredoxin + 8 H+ <=> Enzyme N6-(dihydrolipoyl)lysine + [Fe-S] cluster scaffold protein + 2 Hydrogen sulfide + 4 Fe2+ + 2 L-Methionine + 2 5'-Deoxyadenosine + 2 Oxidized [2Fe-2S] ferredoxin (R12423, EC 2.8.1.8). Catalysed by lipoyl synthase: 140814189, 140816325.
Step 3: From the substrate of step 1: Octanoyl-[acp] <=> [Glycine cleavage system H]-N6-octanoyl-L-lysine. Octanoyl-[acp] + Glycine cleavage system H <=> [Glycine cleavage system H]-N6-octanoyl-L-lysine + Acyl-carrier protein (R12428, EC 2.3.1.181). Catalysed by lipoyl(octanoyl) transferase: 140835494; lipoyl(octanoyl) transferase 2: 140808385, 140813096, 140839468.
Step 4: [Glycine cleavage system H]-N6-octanoyl-L-lysine <=> Dihydrolipoylprotein. [Glycine cleavage system H]-N6-octanoyl-L-lysine + [Fe-S] cluster scaffold protein carrying a [4Fe-4S]2+ cluster + 2 S-Adenosyl-L-methionine + 2 Reduced [2Fe-2S] ferredoxin + 8 H+ <=> Dihydrolipoylprotein + [Fe-S] cluster scaffold protein + 2 Hydrogen sulfide + 4 Fe2+ + 2 L-Methionine + 2 5'-Deoxyadenosine + 2 Oxidized [2Fe-2S] ferredoxin (R12424, EC 2.8.1.8). Catalysed by lipoyl synthase: 140814189, 140816325.

## UDP-GlcNAc biosynthesis, eukaryotes, Fru-6P => UDP-GlcNAc (module M00892, complete in this genome)
Step 1: D-Fructose 6-phosphate <=> D-Glucosamine 6-phosphate. L-Glutamine + D-Fructose 6-phosphate <=> L-Glutamate + D-Glucosamine 6-phosphate (R00768, EC 2.6.1.16). Catalysed by glutamine---fructose-6-phosphate transaminase (isomerizing): 140821866, 140826743.
Step 2: D-Glucosamine 6-phosphate <=> N-Acetyl-D-glucosamine 6-phosphate. Acetyl-CoA + D-Glucosamine 6-phosphate <=> CoA + N-Acetyl-D-glucosamine 6-phosphate (R02058, EC 2.3.1.4). Catalysed by glucosamine-phosphate N-acetyltransferase: 140825532, 140832412.
Step 3: N-Acetyl-D-glucosamine 6-phosphate <=> N-Acetyl-alpha-D-glucosamine 1-phosphate (R08193, EC 5.4.2.3). Catalysed by phosphoacetylglucosamine mutase: 140821747.
Step 4: N-Acetyl-alpha-D-glucosamine 1-phosphate <=> UDP-N-acetyl-alpha-D-glucosamine. UTP + N-Acetyl-alpha-D-glucosamine 1-phosphate <=> Diphosphate + UDP-N-acetyl-alpha-D-glucosamine (R00416, EC 2.7.7.23). Catalysed by UDP-N-acetylglucosamine/UDP-N-acetylgalactosamine diphosphorylase: 140823363.

## Phenylalanine biosynthesis, chorismate => arogenate => phenylalanine (module M00910, complete in this genome)
Step 1: Chorismate <=> Prephenate (R01715, EC 5.4.99.5). Catalysed by chorismate mutase: 140806254, 140825054, 140831993, 140834870.
Step 2: Prephenate <=> L-Arogenate. Oxaloacetate + L-Arogenate <=> L-Aspartate + Prephenate (R01731, EC 2.6.1.78). Catalysed by bifunctional aspartate aminotransferase and glutamate/aspartate-prephenate aminotransferase: 140836991. Alternatively: L-Arogenate + 2-Oxoglutarate <=> Prephenate + L-Glutamate (R07276, EC 2.6.1.79). Catalysed by bifunctional aspartate aminotransferase and glutamate/aspartate-prephenate aminotransferase: 140836991.
Step 3: L-Arogenate <=> L-Phenylalanine. L-Arogenate <=> L-Phenylalanine + H2O + CO2 (R00691, EC 4.2.1.51, 4.2.1.91). Catalysed by arogenate/prephenate dehydratase: 140809667, 140811728, 140813531, 140823176, 140835151, 140839999, 140842016, 140842017, 140842018, 140842394.

## Proline metabolism (module M00972, complete in this genome)
Step 1: L-Ornithine <=> L-Glutamate 5-semialdehyde. L-Ornithine + 2-Oxoglutarate <=> L-Glutamate 5-semialdehyde + L-Glutamate (R00667, EC 2.6.1.13). Catalysed by ornithine--oxo-acid transaminase: 140836709, 140838687.
Step 2: L-Glutamate 5-semialdehyde <=> (S)-1-Pyrroline-5-carboxylate. L-Glutamate 5-semialdehyde <=> (S)-1-Pyrroline-5-carboxylate + H2O (R03314). Non-enzymatic.
Step 3: (S)-1-Pyrroline-5-carboxylate <=> L-Proline. L-Proline + NAD+ <=> (S)-1-Pyrroline-5-carboxylate + NADH + H+ (R01248, EC 1.5.1.2). Catalysed by pyrroline-5-carboxylate reductase: 140818512, 140818736. Alternatively: L-Proline + NADP+ <=> (S)-1-Pyrroline-5-carboxylate + NADPH + H+ (R01251, EC 1.5.1.2). Catalysed by pyrroline-5-carboxylate reductase: 140818512, 140818736.
Step 4: L-Proline <=> (S)-1-Pyrroline-5-carboxylate. L-Proline + Quinone <=> (S)-1-Pyrroline-5-carboxylate + Hydroquinone (R01253, EC 1.5.5.2). Catalysed by proline dehydrogenase: 140838031.

## Thiamine salvage pathway, HMP/HET => TMP (module M00899, complete in this genome)
Step 1: 5-(2-Hydroxyethyl)-4-methylthiazole <=> 4-Methyl-5-(2-phosphooxyethyl)thiazole. ATP + 5-(2-Hydroxyethyl)-4-methylthiazole <=> ADP + 4-Methyl-5-(2-phosphooxyethyl)thiazole (R04448, EC 2.7.1.50). Catalysed by hydroxyethylthiazole kinase: 140835169.
Step 2: New starting compound: 4-Amino-5-hydroxymethyl-2-methylpyrimidine <=> 4-Amino-2-methyl-5-(phosphooxymethyl)pyrimidine. ATP + 4-Amino-5-hydroxymethyl-2-methylpyrimidine <=> ADP + 4-Amino-2-methyl-5-(phosphooxymethyl)pyrimidine (R03471, EC 2.7.1.49). Catalysed by hydroxymethylpyrimidine kinase / phosphomethylpyrimidine kinase / thiamine-phosphate diphosphorylase: 140829712.
Step 3: 4-Amino-2-methyl-5-(phosphooxymethyl)pyrimidine <=> 4-Amino-5-hydroxymethyl-2-methylpyrimidine diphosphate. Reaction R04509 (140829712), as in step 4 of module M00897.
Step 4: 4-Amino-5-hydroxymethyl-2-methylpyrimidine diphosphate + 4-Methyl-5-(2-phosphooxyethyl)thiazole <=> Thiamin monophosphate. 4-Amino-5-hydroxymethyl-2-methylpyrimidine diphosphate + 4-Methyl-5-(2-phosphooxyethyl)thiazole <=> Diphosphate + Thiamin monophosphate (R03223, EC 2.5.1.3). Catalysed by hydroxymethylpyrimidine kinase / phosphomethylpyrimidine kinase / thiamine-phosphate diphosphorylase: 140829712.

## Lutein biosynthesis, plants, lycopene => lutein (module M01040, complete in this genome)
Step 1: Lycopene <=> delta-Carotene (R06963, EC 5.5.1.18). Catalysed by lycopene epsilon-cyclase: 140825862.
Step 2: delta-Carotene <=> alpha-Carotene (R06962, EC 5.5.1.19). Catalysed by lycopene beta-cyclase: 140818414, 140827169.
Step 3: alpha-Carotene <=> Zeinoxanthin. alpha-Carotene + 2 Reduced ferredoxin + H+ + Oxygen <=> Zeinoxanthin + 2 Oxidized ferredoxin + H2O (R07530, EC 1.14.15.24, 1.14.-.-). Catalysed by beta-carotene 3-hydroxylase: 140826094, 140841030; beta-ring hydroxylase: 140808184, 140817157.
Step 4: Zeinoxanthin <=> Lutein. Zeinoxanthin + [Reduced NADPH---hemoprotein reductase] + Oxygen <=> Lutein + [Oxidized NADPH---hemoprotein reductase] + H2O (R07531, EC 1.14.14.158). Catalysed by carotenoid epsilon hydroxylase: 140826105.

## Xanthophyll cycle (module M01046, complete in this genome)
Step 1: Violaxanthin <=> Antheraxanthin. Violaxanthin + Ascorbate <=> Antheraxanthin + Dehydroascorbate + H2O (R07178, EC 1.23.5.1). Catalysed by violaxanthin de-epoxidase: 140816682.
Step 2: Antheraxanthin <=> Zeaxanthin. Antheraxanthin + Ascorbate <=> Zeaxanthin + Dehydroascorbate + H2O (R07179, EC 1.23.5.1). Catalysed by violaxanthin de-epoxidase: 140816682.
Step 3: Zeaxanthin <=> Antheraxanthin. Zeaxanthin + 2 Reduced ferredoxin + 2 H+ + Oxygen <=> Antheraxanthin + 2 Oxidized ferredoxin + H2O (R06946, EC 1.14.15.21). Catalysed by zeaxanthin epoxidase: 140806170, 140821281, 140822589.
Step 4: Antheraxanthin <=> Violaxanthin. Antheraxanthin + 2 Reduced ferredoxin + 2 H+ + Oxygen <=> Violaxanthin + 2 Oxidized ferredoxin + H2O (R06947, EC 1.14.15.21). Catalysed by zeaxanthin epoxidase: 140806170, 140821281, 140822589.

## Zeaxanthin biosynthesis, lycopene => beta-carotene => zeaxanthin (module M01045, complete in this genome)
Step 1: Lycopene <=> gamma-Carotene (R05341, EC 5.5.1.19). Catalysed by lycopene beta-cyclase: 140818414, 140827169.
Step 2: gamma-Carotene <=> beta-Carotene (R03824, EC 5.5.1.19). Catalysed by lycopene beta-cyclase: 140818414, 140827169.
Step 3: beta-Carotene => beta-Cryptoxanthin. beta-Carotene + 2 Reduced ferredoxin + H+ + Oxygen <=> beta-Cryptoxanthin + 2 Oxidized ferredoxin + H2O (R07558, EC 1.14.15.24, 1.14.-.-). Catalysed by beta-carotene 3-hydroxylase: 140826094, 140841030; beta-ring hydroxylase: 140808184, 140817157.
Step 4: beta-Cryptoxanthin => Zeaxanthin. beta-Cryptoxanthin + 2 Reduced ferredoxin + H+ + Oxygen <=> Zeaxanthin + 2 Oxidized ferredoxin + H2O (R07559, EC 1.14.15.24, 1.14.-.-). Catalysed by beta-carotene 3-hydroxylase: 140826094, 140841030; beta-ring hydroxylase: 140808184, 140817157.

## Serine biosynthesis, glycerate-3P => serine (module M00020, complete in this genome)
Step 1: 3-Phospho-D-glycerate <=> 3-Phosphonooxypyruvate. 3-Phospho-D-glycerate + NAD+ <=> 3-Phosphonooxypyruvate + NADH + H+ (R01513, EC 1.1.1.95). Catalysed by D-3-phosphoglycerate dehydrogenase / 2-oxoglutarate reductase: 140812426, 140825766, 140841216.
Step 2: 3-Phosphonooxypyruvate <=> O-Phospho-L-serine. O-Phospho-L-serine + 2-Oxoglutarate <=> 3-Phosphonooxypyruvate + L-Glutamate (R04173, EC 2.6.1.52). Catalysed by phosphoserine aminotransferase: 140836468, 140838369.
Step 3: O-Phospho-L-serine <=> L-Serine. O-Phospho-L-serine + H2O <=> L-Serine + Orthophosphate (R00582, EC 3.1.3.3). Catalysed by phosphoserine phosphatase: 140803294, 140819619.

## GABA (gamma-Aminobutyrate) shunt (module M00027, complete in this genome)
Step 1: L-Glutamate <=> 4-Aminobutanoate. L-Glutamate <=> 4-Aminobutanoate + CO2 (R00261, EC 4.1.1.15). Catalysed by glutamate decarboxylase: 140820114, 140821796, 140826352, 140837058.
Step 2: 4-Aminobutanoate <=> Succinate semialdehyde. 4-Aminobutanoate + Pyruvate <=> Succinate semialdehyde + L-Alanine (R10178, EC 2.6.1.96). Catalysed by 4-aminobutyrate---pyruvate transaminase: 140809184, 140809623, 140811243.
Step 3: Succinate semialdehyde <=> Succinate. Succinate semialdehyde + NAD+ + H2O <=> Succinate + NADH + H+ (R00713, EC 1.2.1.24). Catalysed by succinate-semialdehyde dehydrogenase, mitochondrial: 140806249, 140822412.

## Ethylene biosynthesis, methionine => ethylene (module M00368, complete in this genome)
Step 1: L-Methionine <=> S-Adenosyl-L-methionine. Reaction R00177 (140811579, 140815289, 140821749, 140823927, 140825552, 140826865, 140832439, 140839810, 140842028, 140842577), as in step 1 of module M00034.
Step 2: S-Adenosyl-L-methionine <=> 1-Aminocyclopropane-1-carboxylate. S-Adenosyl-L-methionine <=> 1-Aminocyclopropane-1-carboxylate + 5'-Methylthioadenosine (R00179, EC 4.4.1.14). Catalysed by 1-aminocyclopropane-1-carboxylate synthase: 140804986, 140808017, 140810095, 140818362, 140818733, 140825887, 140828650, 140831876, 140835940, 140841644; 1-aminocyclopropane-1-carboxylate synthase 1/2/6: 140812505, 140814521, 140825154, 140831195, 140832080.
Step 3: 1-Aminocyclopropane-1-carboxylate <=> Ethylene. 1-Aminocyclopropane-1-carboxylate + Ascorbate + Oxygen <=> Ethylene + Cyanide ion + Dehydroascorbate + CO2 + 2 H2O (R07214, EC 1.14.17.4). Catalysed by aminocyclopropanecarboxylate oxidase: 140813664, 140817684, 140818056, 140825879, 140828083, 140831655, 140831656, 140836815, 140838827.

## C10-C20 isoprenoid biosynthesis, bacteria (module M00364, complete in this genome)
Step 1: Dimethylallyl diphosphate + Isopentenyl diphosphate <=> Geranyl diphosphate. Dimethylallyl diphosphate + Isopentenyl diphosphate <=> Diphosphate + Geranyl diphosphate (R01658, EC 2.5.1.1). Catalysed by farnesyl diphosphate synthase: 140829001, 140834745; geranylgeranyl diphosphate synthase, type II: 140810380, 140814310, 140820963, 140822532, 140827285, 140832692, 140840561; geranyl diphosphate synthase: 140829131, 140834865.
Step 2: Geranyl diphosphate + Isopentenyl diphosphate <=> trans,trans-Farnesyl diphosphate. Geranyl diphosphate + Isopentenyl diphosphate <=> Diphosphate + trans,trans-Farnesyl diphosphate (R02003, EC 2.5.1.10). Catalysed by farnesyl diphosphate synthase: 140829001, 140834745; geranylgeranyl diphosphate synthase, type II: 140810380, 140814310, 140820963, 140822532, 140827285, 140832692, 140840561.
Step 3: trans,trans-Farnesyl diphosphate + Isopentenyl diphosphate <=> Geranylgeranyl diphosphate. trans,trans-Farnesyl diphosphate + Isopentenyl diphosphate <=> Diphosphate + Geranylgeranyl diphosphate (R02061, EC 2.5.1.29). Catalysed by geranylgeranyl diphosphate synthase, type II: 140810380, 140814310, 140820963, 140822532, 140827285, 140832692, 140840561.

## Inositol phosphate metabolism, Ins(1,3,4)P3 => phytate (module M00132, complete in this genome)
Step 1: 1D-myo-Inositol 1,3,4-trisphosphate <=> 1D-myo-Inositol 1,3,4,6-tetrakisphosphate. ATP + 1D-myo-Inositol 1,3,4-trisphosphate <=> ADP + 1D-myo-Inositol 1,3,4,6-tetrakisphosphate (R03429, EC 2.7.1.159). Catalysed by inositol-1,3,4-trisphosphate 5/6-kinase / inositol-tetrakisphosphate 1-kinase: 140807163, 140817403, 140818038, 140821197; inositol-1,3,4-trisphosphate 5/6-kinase: 140823412.
Step 2: 1D-myo-Inositol 1,3,4,6-tetrakisphosphate <=> 1D-myo-Inositol 1,3,4,5,6-pentakisphosphate. ATP + 1D-myo-Inositol 1,3,4,6-tetrakisphosphate <=> ADP + 1D-myo-Inositol 1,3,4,5,6-pentakisphosphate (R03478, EC 2.7.1.140). Catalysed by inositol-polyphosphate multikinase: 140823870, 140829952.
Step 3: 1D-myo-Inositol 1,3,4,5,6-pentakisphosphate <=> Phytic acid. Phytic acid + ADP <=> 1D-myo-Inositol 1,3,4,5,6-pentakisphosphate + ATP (R05202, EC 2.7.1.158). Catalysed by inositol-pentakisphosphate 2-kinase: 140816336.

## Flavonoid biosynthesis, naringenin => pelargonidin (module M00138, complete in this genome)
Step 1: Naringenin <=> Dihydrokaempferol. Naringenin + 2-Oxoglutarate + Oxygen <=> Dihydrokaempferol + Succinate + CO2 (R02444, EC 1.14.11.9). Catalysed by naringenin 3-dioxygenase: 140817583, 140825743, 140831667.
Step 2: Dihydrokaempferol <=> cis-3,4-Leucopelargonidin. cis-3,4-Leucopelargonidin + NADP+ <=> Dihydrokaempferol + NADPH + H+ (R03123, EC 1.1.1.219). Catalysed by bifunctional dihydroflavonol 4-reductase/flavanone 4-reductase: 140823007.
Step 3: cis-3,4-Leucopelargonidin <=> Pelargonidin. cis-3,4-Leucopelargonidin + 2-Oxoglutarate + Oxygen <=> Pelargonidin + Succinate + CO2 + 2 H2O (R04276, EC 1.14.20.4). Catalysed by anthocyanidin synthase: 140808290.

## Proline biosynthesis, glutamate => proline (module M00015, complete in this genome)
Step 1: L-Glutamate <=> L-Glutamyl 5-phosphate. ATP + L-Glutamate <=> ADP + L-Glutamyl 5-phosphate (R00239, EC 2.7.2.11). Catalysed by delta-1-pyrroline-5-carboxylate synthetase: 140807000, 140828196.
Step 2: L-Glutamyl 5-phosphate <=> L-Glutamate 5-semialdehyde. L-Glutamate 5-semialdehyde + Orthophosphate + NADP+ <=> L-Glutamyl 5-phosphate + NADPH + H+ (R03313, EC 1.2.1.41). Catalysed by delta-1-pyrroline-5-carboxylate synthetase: 140807000, 140828196.
Step 3: L-Glutamate 5-semialdehyde <=> (S)-1-Pyrroline-5-carboxylate. L-Glutamate 5-semialdehyde <=> (S)-1-Pyrroline-5-carboxylate + H2O (R03314). Non-enzymatic.
Step 4: (S)-1-Pyrroline-5-carboxylate <=> L-Proline. Reaction R01251 (140818512, 140818736), as in step 3 of module M00972.

## Acylglycerol degradation (module M00098, complete in this genome)
Step 1: Triacylglycerol <=> 1,2-Diacyl-sn-glycerol. Triacylglycerol + H2O <=> 1,2-Diacyl-sn-glycerol + Fatty acid (R02250, EC 3.1.1.3). Catalysed by TAG lipase / steryl ester hydrolase / phospholipase A2 / LPA acyltransferase: 140802880, 140825331, 140832236.
Step 2: 1,2-Diacyl-sn-glycerol <=> 1-Acylglycerol. 1,2-Diacyl-sn-glycerol + H2O <=> 1-Acylglycerol + Fatty acid (R02687, EC 3.1.1.3). Catalysed by TAG lipase / steryl ester hydrolase / phospholipase A2 / LPA acyltransferase: 140802880, 140825331, 140832236.
Step 3: 1-Acylglycerol <=> Glycerol. 1-Acylglycerol + H2O <=> Glycerol + Fatty acid (R01351, EC 3.1.1.23). Catalysed by acylglycerol lipase: 140803394, 140820191, 140824507, 140838922.

## Betaine biosynthesis, choline => betaine (module M00555, complete in this genome)
Step 1: Choline <=> Betaine aldehyde. Choline + Oxygen + 2 Reduced ferredoxin + 2 H+ <=> Betaine aldehyde + 2 H2O + 2 Oxidized ferredoxin (R07409, EC 1.14.15.7). Catalysed by choline monooxygenase: 140818423.
Step 2: Betaine aldehyde <=> Betaine. Betaine aldehyde + NAD+ + H2O <=> Betaine + NADH + 2 H+ (R02565, EC 1.2.1.8). Catalysed by betaine-aldehyde dehydrogenase: 140822843; aldehyde dehydrogenase family 7 member A1: 140841197. Alternatively: Betaine aldehyde + NADP+ + H2O <=> Betaine + NADPH + 2 H+ (R02566, EC 1.2.1.8). Catalysed by betaine-aldehyde dehydrogenase: 140822843; aldehyde dehydrogenase family 7 member A1: 140841197.

## Assimilatory nitrate reduction, nitrate => ammonia (module M00531, complete in this genome)
Step 1: Nitrate <=> Nitrite. Nitrite + NAD+ + H2O <=> Nitrate + NADH + H+ (R00794, EC 1.7.1.1, 1.7.1.2). Catalysed by nitrate reductase (NAD(P)H): 140808033, 140813180, 140813225. Alternatively: Nitrite + NADP+ + H2O <=> Nitrate + NADPH + H+ (R00796, EC 1.7.1.2, 1.7.1.3). Catalysed by nitrate reductase (NAD(P)H): 140808033, 140813180, 140813225.
Step 2: Nitrite <=> Ammonia. Ammonia + 2 H2O + 6 Oxidized ferredoxin <=> Nitrite + 6 Reduced ferredoxin + 6 H+ (R00790, EC 1.7.7.1). Catalysed by ferredoxin-nitrite reductase: 140811910, 140813890.

## Pectin degradation (module M00081, complete in this genome)
Step 1: Pectin <=> Pectate. Pectin + n H2O <=> n Methanol + Pectate (R02362, EC 3.1.1.11). Catalysed by pectinesterase: 140804231, 140804980, 140806261, 140807585, 140808406, 140809964, 140810843, 140811690, 140812450, 140812940, 140813201, 140813324, 140813333, 140813554, 140814311, 140815156, 140815369, 140816694, 140818107, 140818355, 140818652, 140823940, 140824485, 140824486, 140825485, 140825812, 140825814, 140825908, 140826829, 140830016, 140830774, 140831606, 140833132, 140833442, 140833916, 140840112, 140840486, 140841211, 140842296, 140842297.
Step 2: Pectate <=> Digalacturonate. Pectate + H2O <=> Digalacturonate + Pectate (R02360, EC 3.2.1.15). Catalysed by polygalacturonase: 140804906, 140805213, 140805576, 140805577, 140805659, 140811619, 140821622, 140822002, 140822862, 140824423, 140828268, 140828303, 140829981, 140836258, 140842828.
Step 3: Digalacturonate <=> D-Galacturonate. Digalacturonate + H2O <=> 2 D-Galacturonate (R07413, EC 3.2.1.67). Catalysed by galacturan 1,4-alpha-galacturonidase: 140808684, 140809800, 140810519, 140810914, 140811253, 140813191, 140813782, 140814045, 140818964, 140818969, 140819756, 140829764, 140837706, 140841338.

## Phosphatidylethanolamine (PE) biosynthesis, ethanolamine => PE (module M00092, complete in this genome)
Step 1: Ethanolamine <=> Ethanolamine phosphate. ATP + Ethanolamine <=> ADP + Ethanolamine phosphate (R01468, EC 2.7.1.82). Catalysed by ethanolamine kinase: 140839631, 140842743; choline/ethanolamine kinase: 140807992, 140829145, 140834880.
Step 2: Ethanolamine phosphate <=> CDP-ethanolamine. CTP + Ethanolamine phosphate <=> Diphosphate + CDP-ethanolamine (R02038, EC 2.7.7.14). Catalysed by ethanolamine-phosphate cytidylyltransferase: 140826274, 140831048, 140839692, 140842683.
Step 3: CDP-ethanolamine <=> Phosphatidylethanolamine. CDP-ethanolamine + 1,2-Diacyl-sn-glycerol <=> CMP + Phosphatidylethanolamine (R02057, EC 2.7.8.1). Catalysed by ethanolaminephosphotransferase: 140830568, 140834227.

## Arginine biosynthesis, ornithine => arginine (module M00844, complete in this genome)
Step 1: Carbamoyl phosphate + L-Ornithine <=> L-Citrulline. Carbamoyl phosphate + L-Ornithine <=> Orthophosphate + L-Citrulline (R01398, EC 2.1.3.3). Catalysed by ornithine carbamoyltransferase: 140829341.
Step 2: L-Citrulline + L-Aspartate <=> N-(L-Arginino)succinate. ATP + L-Citrulline + L-Aspartate <=> AMP + Diphosphate + N-(L-Arginino)succinate (R01954, EC 6.3.4.5). Catalysed by argininosuccinate synthase: 140842335.
Step 3: N-(L-Arginino)succinate <=> L-Arginine + Fumarate. N-(L-Arginino)succinate <=> Fumarate + L-Arginine (R01086, EC 4.3.2.1). Catalysed by argininosuccinate lyase: 140842361, 140842402.

## UDP-Xyl/L-Ara biosynthesis, UDP-Glc => UDP-Xyl => UDP-L-Ala (module M00997, complete in this genome)
Step 1: UDP-glucose <=> UDP-glucuronate. UDP-glucose + H2O + 2 NAD+ <=> UDP-glucuronate + 2 NADH + 2 H+ (R00286, EC 1.1.1.22). Catalysed by UDPglucose 6-dehydrogenase: 140836292, 140838171, 140839553, 140842817.
Step 2: UDP-glucuronate <=> UDP-D-xylose. UDP-glucuronate <=> UDP-D-xylose + CO2 (R01384, EC 4.1.1.35). Catalysed by UDP-glucuronate decarboxylase: 140807960, 140816705, 140826170, 140832324, 140834209, 140834210, 140842288; UDP-apiose/xylose synthase: 140809949, 140823169, 140830912, 140834567.
Step 3: UDP-D-xylose <=> UDP-L-arabinose. UDP-L-arabinose <=> UDP-D-xylose (R01473, EC 5.1.3.5). Catalysed by UDP-arabinose 4-epimerase: 140811747, 140812736, 140829146, 140836507, 140838414.

## Sulfoquinovosyldiacylglycerol (SQDG) biosynthesis, glucose-1P => SQDG (module M01048, complete in this genome)
Step 1: D-Glucose 1-phosphate <=> UDP-glucose. Reaction R00289 (140836480, 140838382, 140841413, 140808038, 140816404, 140819662, 140804960), as in step 1 of module M00854.
Step 2: UDP-glucose <=> UDP-6-sulfoquinovose. UDP-glucose + Sulfite <=> UDP-6-sulfoquinovose + H2O (R05775, EC 3.13.1.1). Catalysed by UDP-sulfoquinovose synthase: 140814104.
Step 3: UDP-6-sulfoquinovose + 1,2-Diacyl-sn-glycerol <=> Sulfoquinovosyldiacylglycerol. UDP-6-sulfoquinovose + 1,2-Diacyl-sn-glycerol <=> Sulfoquinovosyldiacylglycerol + UDP (R06867). Catalysed by sulfoquinovosyltransferase: 140804410, 140818156, 140839917, 140842479.

## UDP-L-Rha biosynthesis, UDP-Glc => UDP-L-Rha (module M01021, complete in this genome)
Step 1: UDP-glucose <=> UDP-4-dehydro-6-deoxy-D-glucose. UDP-glucose <=> UDP-4-dehydro-6-deoxy-D-glucose + H2O (R00293, EC 4.2.1.76). Catalysed by UDP-glucose 4,6-dehydratase: 140811483, 140813701, 140830868, 140836574, 140836601, 140838499.
Step 2: UDP-4-dehydro-6-deoxy-D-glucose <=> UDP-4-keto-rhamnose (R08704, EC 1.1.1.-, 5.1.3.-). Catalysed by 3,5-epimerase/4-reductase: 140834593.
Step 3: UDP-4-keto-rhamnose <=> UDP-L-rhamnose. UDP-4-keto-rhamnose + NADPH + H+ <=> UDP-L-rhamnose + NADP+ (R08705, EC 1.1.1.-). Catalysed by 3,5-epimerase/4-reductase: 140834593.

## UDP-GlcA biosynthesis, myo-inositol => GlcA => UDP-GlcA (module M00994, complete in this genome)
Step 1: myo-Inositol <=> D-Glucuronate. myo-Inositol + Oxygen <=> D-Glucuronate + H2O (R01184, EC 1.13.99.1). Catalysed by inositol oxygenase: 140803497, 140807452, 140818147, 140828142.
Step 2: D-Glucuronate <=> D-Glucuronate 1-phosphate. ATP + D-Glucuronate <=> ADP + D-Glucuronate 1-phosphate (R01476, EC 2.7.1.43). Catalysed by glucuronokinase: 140806339, 140821589.
Step 3: D-Glucuronate 1-phosphate <=> UDP-glucuronate. UTP + D-Glucuronate 1-phosphate <=> Diphosphate + UDP-glucuronate (R01381, EC 2.7.7.64). Catalysed by UDP-sugar pyrophosphorylase: 140808038, 140816404, 140819662.

## Assimilatory sulfate reduction, plants, sulfate => H2S (module M00987, complete in this genome)
Step 1: Sulfate <=> Adenylyl sulfate. ATP + Sulfate <=> Diphosphate + Adenylyl sulfate (R00529, EC 2.7.7.4). Catalysed by 3'-phosphoadenosine 5'-phosphosulfate synthase: 140812607, 140815277, 140827887.
Step 2: Adenylyl sulfate <=> Sulfite. AMP + Sulfite + Glutathione disulfide <=> Adenylyl sulfate + 2 Glutathione (R05717, EC 1.8.4.9). Catalysed by adenylyl-sulfate reductase (glutathione): 140834777, 140838820.
Step 3: Sulfite <=> Hydrogen sulfide. Hydrogen sulfide + 6 Oxidized ferredoxin + 3 H2O <=> Sulfite + 6 Reduced ferredoxin + 6 H+ (R00859, EC 1.8.7.1). Catalysed by sulfite reductase (ferredoxin): 140831019, 140834143.

## Cysteine biosynthesis, serine => cysteine (module M00021, complete in this genome)
Step 1: L-Serine <=> O-Acetyl-L-serine. L-Serine + Acetyl-CoA <=> O-Acetyl-L-serine + CoA (R00586, EC 2.3.1.30). Catalysed by serine O-acetyltransferase: 140812131, 140818547, 140818571, 140828138, 140836903, 140838904.
Step 2: O-Acetyl-L-serine + Hydrogen sulfide <=> L-Cysteine. O-Acetyl-L-serine + Hydrogen sulfide <=> L-Cysteine + Acetate (R00897, EC 2.5.1.47). Catalysed by cysteine synthase: 140811584, 140812085, 140813832, 140814737, 140830686, 140830687, 140832932; L-3-cyanoalanine synthase/ cysteine synthase: 140814529.

## Glutathione biosynthesis, glutamate => glutathione (module M00118, complete in this genome)
Step 1: L-Glutamate <=> gamma-L-Glutamyl-L-cysteine. ATP + L-Glutamate + L-Cysteine <=> ADP + Orthophosphate + gamma-L-Glutamyl-L-cysteine (R00894, EC 6.3.2.2). Catalysed by glutamate---cysteine ligase: 140806934, 140816277.
Step 2: gamma-L-Glutamyl-L-cysteine <=> Glutathione. ATP + gamma-L-Glutamyl-L-cysteine + Glycine <=> ADP + Orthophosphate + Glutathione (R00497, EC 6.3.2.3). Catalysed by glutathione synthase: 140808975, 140841983.

## Sphingosine degradation (module M00100, complete in this genome)
Step 1: Sphingosine <=> Sphingosine 1-phosphate. Sphingosine + ATP <=> Sphingosine 1-phosphate + ADP (R01926, EC 2.7.1.91). Catalysed by sphingosine kinase: 140820565, 140829066.
Step 2: Sphingosine 1-phosphate <=> Ethanolamine phosphate. Sphingosine 1-phosphate <=> Ethanolamine phosphate + Hexadecenal (R06516, EC 4.1.2.27). Catalysed by sphinganine-1-phosphate aldolase: 140829554.

## Plastoquinone biosynthesis, homogentisate + solanesyl-PP => plastoquinol (module M00933, complete in this genome)
Step 1: Homogentisate + all-trans-Nonaprenyl diphosphate <=> 2-Methyl-6-solanyl-1,4-benzoquinol. Homogentisate + all-trans-Nonaprenyl diphosphate <=> 2-Methyl-6-solanyl-1,4-benzoquinol + Diphosphate + CO2 (R08782, EC 2.5.1.117). Catalysed by homogentisate solanesyltransferase: 140825289.
Step 2: 2-Methyl-6-solanyl-1,4-benzoquinol <=> Plastoquinol-9. S-Adenosyl-L-methionine + 2-Methyl-6-solanyl-1,4-benzoquinol <=> S-Adenosyl-L-homocysteine + Plastoquinol-9 (R10709, EC 2.1.1.295). Catalysed by MPBQ/MSBQ methyltransferase: 140804053, 140830445.

## UDP-L-Ara biosynthesis, L-Ala => UDP-L-Ala (module M00998, complete in this genome)
Step 1: L-Arabinose <=> beta-L-Arabinose 1-phosphate. ATP + L-Arabinose <=> ADP + beta-L-Arabinose 1-phosphate (R01754, EC 2.7.1.46). Catalysed by L-arabinokinase: 140825091, 140832020.
Step 2: beta-L-Arabinose 1-phosphate <=> UDP-L-arabinose. UTP + beta-L-Arabinose 1-phosphate <=> Diphosphate + UDP-L-arabinose (R03077, EC 2.7.7.64). Catalysed by UDP-sugar pyrophosphorylase: 140808038, 140816404, 140819662.

## GDP-L-Fuc biosynthesis, GDP-Man => GDP-L-Fuc (module M01016, complete in this genome)
Step 1: GDP-mannose <=> GDP-4-dehydro-6-deoxy-D-mannose. GDP-mannose <=> GDP-4-dehydro-6-deoxy-D-mannose + H2O (R00888, EC 4.2.1.47). Catalysed by GDPmannose 4,6-dehydratase: 140805962, 140811682.
Step 2: GDP-4-dehydro-6-deoxy-D-mannose <=> GDP-L-fucose. GDP-L-fucose + NADP+ <=> GDP-4-dehydro-6-deoxy-D-mannose + NADPH + H+ (R05692, EC 1.1.1.271). Catalysed by GDP-L-fucose synthase: 140818331.

## GDP-L-Fuc biosynthesis, L-Fuc => GDP-L-Fuc (module M01001, complete in this genome)
Step 1: L-Fucose <=> L-Fucose 1-phosphate. ATP + L-Fucose <=> ADP + L-Fucose 1-phosphate (R03161, EC 2.7.1.52). Catalysed by fucokinase / fucose-1-phosphate guanylyltransferase: 140823455.
Step 2: L-Fucose 1-phosphate <=> GDP-L-fucose. GTP + L-Fucose 1-phosphate <=> Diphosphate + GDP-L-fucose (R01951, EC 2.7.7.30). Catalysed by fucokinase / fucose-1-phosphate guanylyltransferase: 140823455.

## Citrate cycle (TCA cycle, Krebs cycle) (module M00009, partly present)
Step 1: Acetyl-CoA + Oxaloacetate <=> Citrate. Reaction R00351 (140809425, 140811183, 140827262, 140836603, 140838200, 140838549), as in step 1 of module M00010.
Step 2: Citrate <=> Isocitrate. Reaction R01325 (140824361, 140836540, 140838450), as in step 2 of module M00010. Then: Reaction R01900 (140824361, 140836540, 140838450), as in step 2 of module M00010. Alternatively: Reaction R01324 (140824361, 140836540, 140838450), as in step 2 of module M00010.
Step 3: Isocitrate <=> 2-Oxoglutarate. Reaction R01899 (140821803, 140823525, 140826356, 140836844, 140841545), as in step 3 of module M00010. Then: Reaction R00268 (140821803, 140823525, 140826356, 140836844, 140841545), as in step 3 of module M00010. Alternatively: Reaction R00267 (140821803, 140823525, 140826356, 140836844, 140841545), as in step 3 of module M00010. Alternatively: Reaction R00709 (140812496, 140814645, 140817725, 140839822, 140842561), as in step 3 of module M00010.
Step 4: 2-Oxoglutarate + Enzyme N6-(lipoyl)lysine => [Dihydrolipoyllysine-residue succinyltransferase] S-succinyldihydrolipoyllysine. 2-Oxoglutarate + Thiamin diphosphate <=> 3-Carboxy-1-hydroxypropyl-ThPP + CO2 (R00621, EC 1.2.4.2). Catalysed by 2-oxoglutarate dehydrogenase E1 component: 140810571, 140822703. Then: 3-Carboxy-1-hydroxypropyl-ThPP + Enzyme N6-(lipoyl)lysine <=> [Dihydrolipoyllysine-residue succinyltransferase] S-succinyldihydrolipoyllysine + Thiamin diphosphate (R03316, EC 1.2.4.2). Catalysed by 2-oxoglutarate dehydrogenase E1 component: 140810571, 140822703. Alternatively: 2-Oxoglutarate + Enzyme N6-(lipoyl)lysine <=> [Dihydrolipoyllysine-residue succinyltransferase] S-succinyldihydrolipoyllysine + CO2 (R01700, EC 1.2.4.2). Catalysed by 2-oxoglutarate dehydrogenase E1 component: 140810571, 140822703.
Step 5: [Dihydrolipoyllysine-residue succinyltransferase] S-succinyldihydrolipoyllysine => Succinyl-CoA + Enzyme N6-(dihydrolipoyl)lysine. Succinyl-CoA + Enzyme N6-(dihydrolipoyl)lysine <=> CoA + [Dihydrolipoyllysine-residue succinyltransferase] S-succinyldihydrolipoyllysine (R02570, EC 2.3.1.61). Catalysed by 2-oxoglutarate dehydrogenase E2 component (dihydrolipoamide succinyltransferase): 140817774, 140825796.
Step 6: Enzyme N6-(dihydrolipoyl)lysine <=> Enzyme N6-(lipoyl)lysine. Reaction R07618 (140813347, 140827525, 140832898), as in step 4 of module M00036.
Step 7: Succinyl-CoA <=> Succinate. GTP + Succinate + CoA <=> GDP + Orthophosphate + Succinyl-CoA (R00432, EC 6.2.1.4). Catalysed by succinyl-CoA synthetase alpha subunit: 140807140, 140816151; succinyl-CoA synthetase beta subunit: 140804024, 140840225. Alternatively: ITP + Succinate + CoA <=> IDP + Orthophosphate + Succinyl-CoA (R00727, EC 6.2.1.4). Catalysed by succinyl-CoA synthetase alpha subunit: 140807140, 140816151; succinyl-CoA synthetase beta subunit: 140804024, 140840225.
Step 8: Succinate <=> Fumarate. Quinone + Succinate <=> Hydroquinone + Fumarate (R02164, EC 1.3.5.1). Catalysed by succinate dehydrogenase (ubiquinone) flavoprotein subunit: 140820868, 140841698; succinate dehydrogenase (ubiquinone) iron-sulfur subunit: 140818510, 140826204, 140836070.
Step 9: Fumarate <=> (S)-Malate. (S)-Malate <=> Fumarate + H2O (R01082, EC 4.2.1.2). Catalysed by fumarate hydratase, class II: 140833130.
Step 10: (S)-Malate <=> Oxaloacetate. Reaction R00342 (140813707, 140827849, 140829486, 140835187, 140805715, 140809764, 140812600, 140814316, 140820294, 140823624, 140837242, 140841911), as in step 6 of module M00012.

## Tetrahydrofolate biosynthesis, GTP => THF (module M00126, partly present)
Step 1: GTP <=> Formamidopyrimidine nucleoside triphosphate. GTP + H2O <=> Formamidopyrimidine nucleoside triphosphate (R00428, EC 3.5.4.16). Catalysed by GTP cyclohydrolase IA: 140822414, 140836534.
Step 2: Formamidopyrimidine nucleoside triphosphate <=> 2,5-Diaminopyrimidine nucleoside triphosphate. Formamidopyrimidine nucleoside triphosphate + H2O <=> 2,5-Diaminopyrimidine nucleoside triphosphate + Formate (R05046, EC 3.5.4.16). Catalysed by GTP cyclohydrolase IA: 140822414, 140836534.
Step 3: 2,5-Diaminopyrimidine nucleoside triphosphate <=> 2,5-Diamino-6-(5'-triphosphoryl-3',4'-trihydroxy-2'-oxopentyl)-amino-4-oxopyrimidine (R05048, EC 3.5.4.16). Catalysed by GTP cyclohydrolase IA: 140822414, 140836534.
Step 4: 2,5-Diamino-6-(5'-triphosphoryl-3',4'-trihydroxy-2'-oxopentyl)-amino-4-oxopyrimidine <=> 7,8-Dihydroneopterin 3'-triphosphate. 7,8-Dihydroneopterin 3'-triphosphate + H2O <=> 2,5-Diamino-6-(5'-triphosphoryl-3',4'-trihydroxy-2'-oxopentyl)-amino-4-oxopyrimidine (R04639, EC 3.5.4.16). Catalysed by GTP cyclohydrolase IA: 140822414, 140836534.
Step 5: 7,8-Dihydroneopterin 3'-triphosphate <=> Dihydroneopterin phosphate. Reaction R04638. No gene is listed for this step.
Step 6: Dihydroneopterin phosphate <=> 7,8-Dihydroneopterin. Reaction R04621. No gene is listed for this step.
Step 7: 7,8-Dihydroneopterin <=> 6-(Hydroxymethyl)-7,8-dihydropterin. 7,8-Dihydroneopterin <=> Glycolaldehyde + 6-(Hydroxymethyl)-7,8-dihydropterin (R03504, EC 4.1.2.25). Catalysed by 7,8-dihydroneopterin aldolase/epimerase/oxygenase: 140804174, 140804175.
Step 8: 6-(Hydroxymethyl)-7,8-dihydropterin <=> 6-Hydroxymethyl-7,8-dihydropterin diphosphate. ATP + 6-(Hydroxymethyl)-7,8-dihydropterin <=> AMP + 6-Hydroxymethyl-7,8-dihydropterin diphosphate (R03503, EC 2.7.6.3). Catalysed by 2-amino-4-hydroxy-6-hydroxymethyldihydropteridine diphosphokinase / dihydropteroate synthase: 140830582, 140834212.
Step 9: From the product of step 7: 6-(Hydroxymethyl)-7,8-dihydropterin <=> Dihydropteroate. 6-(Hydroxymethyl)-7,8-dihydropterin + 4-Aminobenzoate <=> Dihydropteroate + H2O (R03066, EC 2.5.1.15). Catalysed by 2-amino-4-hydroxy-6-hydroxymethyldihydropteridine diphosphokinase / dihydropteroate synthase: 140830582, 140834212.
Step 10: From the product of step 8: 6-Hydroxymethyl-7,8-dihydropterin diphosphate <=> Dihydropteroate. 6-Hydroxymethyl-7,8-dihydropterin diphosphate + 4-Aminobenzoate <=> Diphosphate + Dihydropteroate (R03067, EC 2.5.1.15). Catalysed by 2-amino-4-hydroxy-6-hydroxymethyldihydropteridine diphosphokinase / dihydropteroate synthase: 140830582, 140834212.
Step 11: Dihydropteroate <=> Dihydrofolate. ATP + Dihydropteroate + L-Glutamate <=> ADP + Orthophosphate + Dihydrofolate (R02237, EC 6.3.2.12, 6.3.2.17). Catalysed by folylpolyglutamate synthase: 140802828, 140820087; dihydrofolate synthase: 140816348.
Step 12: Dihydrofolate <=> Tetrahydrofolate. Tetrahydrofolate + NAD+ <=> Dihydrofolate + NADH + H+ (R00936, EC 1.5.1.3). Catalysed by dihydrofolate reductase / thymidylate synthase: 140819764. Alternatively: Tetrahydrofolate + NADP+ <=> Dihydrofolate + NADPH + H+ (R00939, EC 1.5.1.3). Catalysed by dihydrofolate reductase / thymidylate synthase: 140819764.

## Cholesterol biosynthesis, FPP => cholesterol (module M00101, partly present)
Step 1: trans,trans-Farnesyl diphosphate <=> Presqualene diphosphate. 2 trans,trans-Farnesyl diphosphate <=> Diphosphate + Presqualene diphosphate (R00702, EC 2.5.1.21). Catalysed by farnesyl-diphosphate farnesyltransferase: 140812438, 140814519.
Step 2: Presqualene diphosphate <=> Squalene. Presqualene diphosphate + NADPH + H+ <=> Diphosphate + Squalene + NADP+ (R02872, EC 2.5.1.21). Catalysed by farnesyl-diphosphate farnesyltransferase: 140812438, 140814519.
Step 3: Squalene <=> (S)-2,3-Epoxysqualene. Squalene + Oxygen + [Reduced NADPH---hemoprotein reductase] <=> (S)-2,3-Epoxysqualene + [Oxidized NADPH---hemoprotein reductase] + H2O (R02874, EC 1.14.14.17). Catalysed by squalene monooxygenase: 140810115, 140812377, 140814922, 140815245, 140817022, 140828731, 140841641.
Step 4: (S)-2,3-Epoxysqualene <=> Lanosterol. Reaction R03199. No gene is listed for this step.
